Alternate Carbon, Levulinate Metabolism in an organism or community that the file does not name
Subsystem of SRR9206222.asm1 (Gibbons-Lab/2021_microbiome_course_data), a genome-scale metabolic model of an organism or community that the file does not name. It holds 7 reactions and 2 genes.
The model file names no subsystems; reactions are grouped by the subsystem or pathway that their identifiers have in BiGG, VMH, KEGG or MetaCyc, so a group may be only a fragment of its pathway.

reaction | equation | compartment | EC | gene rule | PMID
Levulinate CoA ligase | 4 Oxopentanoate + ATP + CoA → 4 Oxopentanoyl CoA + AMP + Diphosphate | cytosol | - | k141_34_100 | -
4 Oxopentanoyl CoA 4 dehydrogenase (NAD) | 4 Oxopentanoyl CoA + H+ + NADH → 4 Hydroxypentanoyl CoA + NAD+ | cytosol | - | k141_18_54 | -
4 Hydroxypentanoyl CoA kinase | 4 Hydroxypentanoyl CoA + ATP → 4 Phosphooxypentanoyl CoA + ADP + H+ | cytosol | - | - | -
4 (Phosphooxy pentanoyl CoA mutase | 4 Phosphooxypentanoyl CoA → 3 Pentenoyl CoA + Phosphate | cytosol | - | - | -
4 (Phosphooxy pentanoyl CoA mutase | 3 Pentenoyl CoA ⇌ 2 Pentenoyl CoA | cytosol | - | - | -
4 (Phosphooxy pentanoyl CoA mutase | 2 Pentenoyl CoA + H2O → 3-Hydroxypentoyl-CoA | cytosol | - | - | -
4 Oxopentanoyl CoA 4 dehydrogenase (NADP) | 4 Oxopentanoyl CoA + H+ + NADPH → 4 Hydroxypentanoyl CoA + NADP+ | cytosol | - | k141_18_54 | -

Genes: k141_18_54, k141_34_100